Glycine, serine and threonine metabolism - Fusobacterium vincentii 3_1_27
KEGG pathway fnt00260
Organism: Fusobacterium vincentii 3_1_27 (Prokaryotes > Bacteria > Fusobacteriota > Fusobacterium)
Genes are placed on KEGG's reference pathway by orthology. The organism may not use every step.
Only part of this genome's gene assignments is listed here.
Class: Metabolism > Amino acid metabolism

Serine is derived from 3-phospho-D-glycerate, an intermediate of glycolysis, and glycine is derived from serine. Threonine is an essential amino acid, which animals cannot synthesize. In bacteria and plants, threonine is derived from aspartate.

Reactions:
* L-Homoserine => O-Phospho-L-homoserine. ATP + L-Homoserine <=> ADP + O-Phospho-L-homoserine (R01771, EC 2.7.1.39). Catalysed by homoserine kinase type II: HMPREF0405_00841.
* L-Serine => Pyruvate. L-Serine <=> Pyruvate + Ammonia (R00220, EC 4.3.1.17, 4.3.1.19). Catalysed by L-serine dehydratase: HMPREF0405_00681; threonine dehydratase: HMPREF0405_01941.
* L-Threonine <=> Glycine. L-Threonine <=> Glycine + Acetaldehyde (R00751, EC 4.1.2.48). Catalysed by threonine aldolase: HMPREF0405_00958.
* Glycine <=> L-Allothreonine. L-Allothreonine <=> Glycine + Acetaldehyde (R06171, EC 4.1.2.48). Catalysed by threonine aldolase: HMPREF0405_00958.
* L-Threonine => 2-Oxobutanoate. L-Threonine <=> 2-Oxobutanoate + Ammonia (R00996, EC 4.3.1.19). Catalysed by threonine dehydratase: HMPREF0405_01941.
* D-Serine <=> Pyruvate. D-Serine <=> Pyruvate + Ammonia (R00221, EC 4.3.1.18). Catalysed by D-serine dehydratase: HMPREF0405_01163.
* L-Serine => Phosphatidylserine. CDP-diacylglycerol + L-Serine <=> CMP + Phosphatidylserine (R01800, EC 2.7.8.8). Catalysed by CDP-diacylglycerol---serine O-phosphatidyltransferase: HMPREF0405_00779.
* 2-Phospho-D-glycerate <=> 3-Phospho-D-glycerate (R01518, EC 5.4.2.11). Catalysed by 2,3-bisphosphoglycerate-dependent phosphoglycerate mutase: HMPREF0405_01040.
